One subsystem of bg11-EX_photon_e478.046-treatment_1h_31.5Context_Model (extrevaro/e-merlin), a genome-scale metabolic model of an organism or community that the file does not name: 12 reactions and 13 genes.
The model file names no subsystems; reactions are grouped by the subsystem or pathway that their identifiers have in BiGG, VMH, KEGG or MetaCyc, so a group may be only a fragment of its pathway.

1. Beta-D-Glucose-6-phosphate NADP+ 1-oxoreductase, EC 1.1.1.363, 1.1.1.49
   NADP+ + Beta D glucose 6 phosphate C6H11O9P => H+ + NADPH + 6-phospho-D-glucono-1,5-lactone  (cytosol)
   Genes: SGL_RS06375

2. 6-phosphogluconolactonase, EC 3.1.1.31
   H2O + 6-phospho-D-glucono-1,5-lactone => H+ + 6-Phospho-D-gluconate  (cytosol)
   Genes: SGL_RS17560

3. Phosphogluconate dehydrogenase, EC 1.1.1.351, 1.1.1.44
   NADP+ + 6-Phospho-D-gluconate => NADPH + CO2 + D-Ribulose 5-phosphate  (cytosol)
   Genes: SGL_RS12985

4. Ribulose 5-phosphate 3-epimerase, EC 5.1.3.1
   D-Ribulose 5-phosphate <=> D-Xylulose 5-phosphate  (cytosol)
   Genes: SGL_RS09950

5. Transketolase, EC 2.2.1.1
   Alpha-D-Ribose 5-phosphate + D-Xylulose 5-phosphate <=> Glyceraldehyde 3-phosphate + Sedoheptulose 7-phosphate  (cytosol)
   Genes: SGL_RS05660

6. Transaldolase, EC 2.2.1.2
   Glyceraldehyde 3-phosphate + Sedoheptulose 7-phosphate <=> D-Erythrose 4-phosphate + D-Fructose 6-phosphate  (cytosol)
   Genes: SGL_RS03080

7. Sedoheptulose 1,7-bisphosphate D-glyceraldehyde-3-phosphate-lyase, EC 4.1.2, 4.1.2.13
   Sedoheptulose 1,7-bisphosphate <=> D-Erythrose 4-phosphate + Dihydroxyacetone phosphate  (cytosol)
   Genes: SGL_RS11345 or SGL_RS13385

8. Transketolase, EC 2.2.1.1
   D-Erythrose 4-phosphate + D-Xylulose 5-phosphate <=> Glyceraldehyde 3-phosphate + D-Fructose 6-phosphate  (cytosol)
   Genes: SGL_RS05660

9. Phosphofructokinase (s7p), EC 2.7.1, 2.7.1.11
   ATP C10H12N5O13P3 + Sedoheptulose 7-phosphate => ADP C10H12N5O10P2 + H+ + Sedoheptulose 1,7-bisphosphate  (cytosol)
   Genes: SGL_RS03255 or SGL_RS16400

10. Sedoheptulose-bisphosphatase, EC 3.1.3.11, 3.1.3.37
   H2O + Sedoheptulose 1,7-bisphosphate => Phosphate + Sedoheptulose 7-phosphate  (cytosol)
   Genes: SGL_RS09170

11. Ribose-5-phosphate isomerase, EC 5.3.1.6
   Alpha-D-Ribose 5-phosphate <=> D-Ribulose 5-phosphate  (cytosol)
   Genes: SGL_RS10960 or SGL_RS14580

12. Glucose 6-phosphate dehydrogenase, EC 1.1.1.363, 1.1.1.49
   D-Glucose 6-phosphate + NADP+ => H+ + NADPH + 6-phospho-D-glucono-1,5-lactone  (cytosol)
   Genes: SGL_RS06375

Subsystem: Pentose phosphate pathway